Chlorocyclohexane and chlorobenzene degradation - Mycobacterium tuberculosis variant bovis BCG ATCC 35743
KEGG pathway mbx00361
Organism: Mycobacterium tuberculosis variant bovis BCG ATCC 35743 (Prokaryotes > Bacteria > Actinomycetota > Mycobacterium)
Genes are placed on KEGG's reference pathway by orthology. The organism may not use every step.
Only part of this genome's gene assignments is listed here.
Class: Metabolism > Xenobiotics biodegradation and metabolism

## Reactions
  1,3,4,6-Tetrachloro-1,4-cyclohexadiene => 2,4,5-Trichloro-2,5-cyclohexadiene-1-ol. 1,3,4,6-Tetrachloro-1,4-cyclohexadiene + H2O <=> 2,4,5-Trichloro-2,5-cyclohexadiene-1-ol + Hydrochloric acid (R05369, EC 3.8.1.5). Catalysed by haloalkane dehalogenase: BCGT_1664, BCGT_2118, BCGT_2423.
  2,4,5-Trichloro-2,5-cyclohexadiene-1-ol => 2,5-Dichloro-2,5-cyclohexadiene-1,4-diol. 2,4,5-Trichloro-2,5-cyclohexadiene-1-ol + H2O <=> 2,5-Dichloro-2,5-cyclohexadiene-1,4-diol + Hydrochloric acid (R05370, EC 3.8.1.5). Catalysed by haloalkane dehalogenase: BCGT_1664, BCGT_2118, BCGT_2423.
  2,5-Dichloro-carboxymethylenebut-2-en-4-olide => 2,5-Dichloro-4-oxohex-2-enedioate. 2,5-Dichloro-carboxymethylenebut-2-en-4-olide + H2O <=> 2,5-Dichloro-4-oxohex-2-enedioate (R06835, EC 3.1.1.45). Catalysed by carboxymethylenebutenolidase: BCGT_1877, BCGT_2595.
  cis-2-Chloro-4-carboxymethylenebut-2-en-1,4-olide => 2-Chloromaleylacetate. cis-2-Chloro-4-carboxymethylenebut-2-en-1,4-olide + H2O <=> 2-Chloromaleylacetate (R05511, EC 3.1.1.45). Catalysed by carboxymethylenebutenolidase: BCGT_1877, BCGT_2595.
  trans-4-Carboxymethylenebut-2-en-4-olide => 2-Maleylacetate. trans-4-Carboxymethylenebut-2-en-4-olide + H2O <=> 2-Maleylacetate (R06838, EC 3.1.1.45). Catalysed by carboxymethylenebutenolidase: BCGT_1877, BCGT_2595.
  cis-4-Carboxymethylenebut-2-en-4-olide => 2-Maleylacetate. cis-4-Carboxymethylenebut-2-en-4-olide + H2O <=> 2-Maleylacetate (R03893, EC 3.1.1.45). Catalysed by carboxymethylenebutenolidase: BCGT_1877, BCGT_2595.
  Protoanemonin => cis-Acetylacrylate. Protoanemonin + H2O <=> cis-Acetylacrylate (R05510, EC 3.1.1.45). Catalysed by carboxymethylenebutenolidase: BCGT_1877, BCGT_2595.
  beta-1,2,3,4,5,6-Hexachlorocyclohexane => beta-2,3,4,5,6-Pentachlorocyclohexanol. beta-1,2,3,4,5,6-Hexachlorocyclohexane + H2O <=> beta-2,3,4,5,6-Pentachlorocyclohexanol + Hydrochloric acid (R07669, EC 3.8.1.5). Catalysed by haloalkane dehalogenase: BCGT_1664, BCGT_2118, BCGT_2423.
  beta-2,3,4,5,6-Pentachlorocyclohexanol => beta-2,3,5,6-Tetrachloro-1,4-cyclohexanediol. beta-2,3,4,5,6-Pentachlorocyclohexanol + H2O <=> beta-2,3,5,6-Tetrachloro-1,4-cyclohexanediol + Hydrochloric acid (R07670, EC 3.8.1.5). Catalysed by haloalkane dehalogenase: BCGT_1664, BCGT_2118, BCGT_2423.
  2,3,5-Trichlorodienelactone => 2,3,5-Trichloromaleylacetate. 2,3,5-Trichlorodienelactone + H2O <=> 2,3,5-Trichloromaleylacetate (R09136, EC 3.1.1.45). Catalysed by carboxymethylenebutenolidase: BCGT_1877, BCGT_2595.
